The Consensus Genome-Scale Metabolic Model of Yeast (hongzhonglu/digital_cell_course): Glycine, serine and threonine metabolism
Organism: Saccharomyces cerevisiae S288C
27 reactions and 22 genes.

1. aspartate kinase (r_0215), EC 2.7.2.4
   ATP + L-aspartate => 4-phospho-L-aspartate + ADP  (cytoplasm)
   Genes: HOM3
   Evidence: PMID 9315655
   KEGG R00480; MetaNetX MNXR96085

2. aspartate-semialdehyde dehydrogenase (r_0219), EC 1.2.1.11
   4-phospho-L-aspartate + H+ + NADPH => L-aspartate 4-semialdehyde + NADP(+) + phosphate  (cytoplasm)
   Genes: HOM2
   Evidence: PMID 2570346
   KEGG R02291; MetaNetX MNXR96039

3. homoserine dehydrogenase (NADH) (r_0546), EC 1.1.1.3
   H+ + L-aspartate 4-semialdehyde + NADH => L-homoserine + NAD  (cytoplasm)
   Genes: HOM6
   Evidence: PMID 8500624, 11341914
   KEGG R01775; MetaNetX MNXR100734

4. homoserine kinase (r_0548), EC 2.7.1.39
   ATP + L-homoserine => ADP + H+ + O-phospho-L-homoserine  (cytoplasm)
   Genes: THR1
   Evidence: PMID 8973190
   KEGG R01771; MetaNetX MNXR100737

5. threonine synthase (r_1041), EC 4.2.3.1
   H2O + O-phospho-L-homoserine => L-threonine + phosphate  (cytoplasm)
   Genes: THR4
   Evidence: PMID 8082795
   KEGG R01466; MetaNetX MNXR104846

6. L-threonine deaminase (r_0692), EC 4.3.1.17, 4.3.1.19
   L-threonine => 2-oxobutanoate + ammonium  (cytoplasm)
   Genes: CHA1
   Evidence: PMID 1628804
   KEGG R00996; MetaNetX MNXR104714

7. threonine aldolase (r_1040), EC 4.1.2.48
   L-threonine => acetaldehyde + L-glycine  (cytoplasm)
   Genes: GLY1
   Evidence: PMID 9151955
   KEGG R00751; MetaNetX MNXR104833

8. glycine hydroxymethyltransferase (r_0502), EC 2.1.2.1
   L-serine + THF <=> 5,10-methylenetetrahydrofolate + H2O + L-glycine  (cytoplasm)
   Genes: SHM2
   Evidence: PMID 8852837
   KEGG R00945; MetaNetX MNXR100142
   Note: alternative MetaNetX ID MNXR124474 (PR #220)

9. homoserine dehydrogenase (NADP) (r_0547), EC 1.1.1.3
   H+ + L-aspartate 4-semialdehyde + NADPH => L-homoserine + NADP(+)  (cytoplasm)
   Genes: HOM6
   Evidence: PMID 8500624
   KEGG R01775; MetaNetX MNXR100734

10. L-allo-threonine dehydrogenase (r_0676), EC 1.1.1.381
   L-allothreonine + NADP(+) <=> H+ + L-2-amino-3-oxobutanoate + NADPH  (cytoplasm)
   Genes: ORA1
   Evidence: PMID 12535615
   KEGG R10851; MetaNetX MNXR96121

11. glycine C-acetyltransferase (r_0500)
   CoA + L-2-amino-3-oxobutanoate => acetyl-CoA + L-glycine  (cytoplasm)
   Evidence: PMID 3086094
   KEGG R00371; MetaNetX MNXR100313

12. L-2-amino-3-oxobutanoate decarboxylation (spontaneous) (r_1872)
   H+ + L-2-amino-3-oxobutanoate => aminoacetone + CO2  (cytoplasm)
   KEGG R03758; MetaNetX MNXR95851

13. Aminoacetone:oxygen oxidoreductase(deaminating)(flavin-containing) (r_0200)
   aminoacetone + H2O + oxygen => ammonium + hydrogen peroxide + methylglyoxal  (cytoplasm)
   Evidence: PMID 3086094
   KEGG R02529; MetaNetX MNXR95149

14. L-serine dehydrogenase (r_0690), EC 1.1.1.381
   L-serine + NADP(+) => H+ + L-alpha-formylglycine + NADPH  (cytoplasm)
   Genes: ORA1
   Evidence: PMID 12535615
   KEGG R06126; MetaNetX MNXR101242

15. glycine hydroxymethyltransferase (r_0503), EC 2.1.2.1
   L-serine + THF <=> 5,10-methylenetetrahydrofolate + H2O + L-glycine  (mitochondrion)
   Genes: SHM1
   Evidence: PMID 22672422, 8852837
   KEGG R00945; MetaNetX MNXR100142
   Note: alternative MetaNetX ID MNXR124474 (PR #220)

16. glycine cleavage system (r_0501), EC 1.4.4.2, 1.8.1.4, 2.1.2.10
   L-glycine + NAD + THF => 5,10-methylenetetrahydrofolate + ammonium + CO2 + NADH  (mitochondrion)
   Genes: GCV3 and GCV1 and LPD1 and GCV2

17. glycine-cleavage complex (lipoamide) (r_0505), EC 1.2.4.2, 1.4.4.2, 1.8.1.4, 2.1.2.10, 2.3.1.61
   dihydrolipoamide + NAD => H+ + lipoamide + NADH  (mitochondrion)
   Genes: (GCV3 and GCV1 and LPD1 and GCV2) or (KGD2 and LPD1 and KGD1)
   KEGG R01698; MetaNetX MNXR100066

18. L-allo-threonine aldolase (r_0675), EC 4.1.2.48
   L-allothreonine => acetaldehyde + L-glycine  (cytoplasm)
   Genes: GLY1
   Evidence: PMID 9151955
   KEGG R06171; MetaNetX MNXR104834

19. L-threonine deaminase (r_0693), EC 4.3.1.19
   L-threonine => 2-oxobutanoate + ammonium  (mitochondrion)
   Genes: ILV1
   Evidence: PMID 3289762
   KEGG R00996; MetaNetX MNXR104714

20. phosphoglycerate dehydrogenase (r_0891), EC 1.1.1.399, 1.1.1.95
   3-phosphonato-D-glycerate(3-) + NAD => 3-phospho-hydroxypyruvate + H+ + NADH  (cytoplasm)
   Genes: SER3 or SER33
   Evidence: PMID 12525494
   KEGG R01513; MetaNetX MNXR102527

21. phosphoserine transaminase (r_0918), EC 2.6.1.52
   3-phospho-hydroxypyruvate + L-glutamate => 2-oxoglutarate + 3-phospho-serine  (cytoplasm)
   Genes: SER1
   Evidence: PMID 8017107
   KEGG R04173; MetaNetX MNXR103225

22. phosphoglycerate dehydrogenase (r_4570), EC 1.1.1.95
   NAD + 2-hydroxyglutarate <=> 2-oxoglutarate + H+ + NADH  (cytoplasm)
   Genes: SER33 or SER3
   KEGG R08198; MetaNetX MNXR111769
   Note: metabolites observed in metabolomics data (PR #156)

23. phosphoserine phosphatase (L-serine) (r_0917), EC 3.1.3.3
   3-phospho-serine + H2O => L-serine + phosphate  (cytoplasm)
   Genes: SER2
   Evidence: PMID 1326413
   KEGG R00582; MetaNetX MNXR103260

24. cystathionine beta-synthase (r_0309), EC 4.2.1.22
   L-homocysteine + L-serine => H2O + L-cystathionine  (cytoplasm)
   Genes: CYS4
   Evidence: PMID 10766767
   KEGG R01290; MetaNetX MNXR97019

25. L-serine deaminase (r_0689), EC 4.3.1.17, 4.3.1.19
   L-serine => ammonium + pyruvate  (cytoplasm)
   Genes: CHA1
   Evidence: PMID 2194168
   KEGG R00220; MetaNetX MNXR104339

26. acid phosphatase / phosphotransferase (r_4344), EC 3.1.3.-
   H2O + O-phospho-L-threonine => L-threonine + phosphate  (cytoplasm)
   MetaNetX MNXR103332
   Note: added after the Biolog update (PR #149); rhea:30579;O-phospho-L-threonine_P Source

27. D-O-Phosphoserine phosphohydrolase (r_4407), EC 3.1.3.3
   H2O + O-phosphonatooxy-D-serine(2-) <=> phosphate + D-Serine  (cytoplasm)
   KEGG R02853; MetaNetX MNXR103265
   Note: added after the Biolog update (PR #149); rhea:24873;O-phosphonatooxy-D-serine(2-)_P Source

Genes: HOM3, HOM2, CYS4, GCV3, GCV1, LPD1, GCV2, SHM2, SHM1, KGD2, KGD1, HOM6, THR1, GLY1, ORA1, CHA1, ILV1, SER3, SER33, SER2, SER1, THR4